One subsystem of AGORA2 Pseudomonas stutzeri ATCC 14405 CCUG 16156, a genome-scale metabolic model of Pseudomonas stutzeri ATCC 14405 CCUG 16156, version 2.01: 3 reactions and 2 genes.
Reactions are grouped by the subsystem they have in other AGORA2 strains.

1. Myo-Inositol 1-Phosphatase, EC 3.1.3.25
   Water + 1D-myo-inositol 1-phosphate(2-) => myo-inositol + hydrogenphosphate  (cytoplasm)
   Genes: PSTZOBELL_RS07430 or PSTZOBELL_RS16310

2. Myo-Inositol 3-Phosphatase, EC 3.1.3.25
   Water + 1D-myo-inositol 3-phosphate(2-) => myo-inositol + hydrogenphosphate  (cytoplasm)
   Genes: PSTZOBELL_RS16310 or PSTZOBELL_RS07430

3. Myo-Inositol 4-Phosphatase, EC 3.1.3.25
   Water + 1D-myo-inositol 4-phosphate(2-) => myo-inositol + hydrogenphosphate  (cytoplasm)
   Genes: PSTZOBELL_RS16310 or PSTZOBELL_RS07430

Genes: PSTZOBELL_RS07430, PSTZOBELL_RS16310

Subsystem: Inositol phosphate metabolism